Transport in Flavobacterium columnare ATCC 49512
Subsystem of KBase model GCF_000240075.2, a genome-scale metabolic model of Flavobacterium columnare ATCC 49512. It holds 22 reactions and 17 genes.
The model file names no subsystems; reactions are grouped by the subsystem or pathway that their identifiers have in BiGG, VMH, KEGG or MetaCyc, so a group may be only a fragment of its pathway.

- H2O [cytosol] + ATP [cytosol] + Pb [cytosol] -> ADP [cytosol] + Phosphate [cytosol] + H+ [cytosol] + Pb [extracellular space]. Lead (Pb+2) ABC transporter, encoded by FCOL_RS06095 and FCOL_RS03105.
- PPi [cytosol] + H+ [cytosol] -> PPi [extracellular space] + H+ [extracellular space]. phosphate ABC transporter permease protein, encoded by FCOL_RS06235.
- H2O [cytosol] + ATP [cytosol] + Ni2+ [extracellular space] -> ADP [cytosol] + Phosphate [cytosol] + H+ [cytosol] + Ni2+ [cytosol]. nickel transport via ABC system (EC 3.6.3.24, 7.2.2.i), encoded by FCOL_RS02580.
- 0.5 O2 [cytosol] + 2.5 H+ [cytosol] + Ubiquinol-8 [cytosol] -> H2O [cytosol] + 2.5 H+ [extracellular space] + Ubiquinone-8 [cytosol]. cytochrome oxidase bo3 (ubiquinol-8: 2.5 protons), encoded by FCOL_RS09435.
- H2O [cytosol] + ATP [cytosol] + Vitamin B12r [extracellular space] -> ADP [cytosol] + Phosphate [cytosol] + H+ [cytosol] + Vitamin B12r [cytosol]. ATP phosphohydrolase (vitamin B12-importing) (EC 3.6.3.33), encoded by FCOL_RS05250 and FCOL_RS05245.
- Phosphate [extracellular space] + H+ [extracellular space] <-> Phosphate [cytosol] + H+ [cytosol]. Inorganic phosphate transporter (EC 2.A.20.-.-), encoded by FCOL_RS06235.
- Zn2+ [cytosol] + H+ [extracellular space] + K+ [extracellular space] <-> Zn2+ [extracellular space] + H+ [cytosol] + K+ [cytosol]. ZN2t4, encoded by FCOL_RS09010.
- H+ [cytosol] + Na+ [extracellular space] <-> H+ [extracellular space] + Na+ [cytosol]. Proton sodium antiport, encoded by FCOL_RS05325.
- Co2+ [cytosol] <-> Co2+ [extracellular space]. cobalt transport in/out via permease (no H+), encoded by FCOL_RS06945.
- Cl- [cytosol] <-> Cl- [extracellular space]. chlorideion transport out via diffusion, encoded by FCOL_RS05340.
- H+ [extracellular space] + K+ [extracellular space] + Cd2+ [cytosol] <-> H+ [cytosol] + K+ [cytosol] + Cd2+ [extracellular space]. cadminum transport out via antiport, encoded by FCOL_RS09010.
- H+ [extracellular space] + Nitrate [extracellular space] <-> H+ [cytosol] + Nitrate [cytosol]. nitrate transport in via proton symport, encoded by FCOL_RS02170 and FCOL_RS02165 and FCOL_RS02160.
- 0.5 O2 [cytosol] + 6 H+ [cytosol] + 2 Cytochrome c2+ [cytosol] <-> H2O [cytosol] + 4 H+ [extracellular space] + 2 Cytochrome c3+ [cytosol]. cytochrome-c oxidase (H+/e- = 2) (EC 1.9.3.1), encoded by FCOL_RS00180 and FCOL_RS00185.
- O2 [extracellular space] <-> O2 [cytosol]. O2 transport via diffusion, no gene assigned.
- H2O [cytosol] + ATP [cytosol] + Vitamin B12 [extracellular space] -> ADP [cytosol] + Phosphate [cytosol] + H+ [cytosol] + Vitamin B12 [cytosol]. Vitamin ABC transport, encoded by FCOL_RS05250 and FCOL_RS05245.
- CO2 [extracellular space] <-> CO2 [cytosol]. CO2 transporter via diffusion, no gene assigned.
- Sulfate [extracellular space] + H+ [extracellular space] -> Sulfate [cytosol] + H+ [cytosol]. sulfate transport in via proton symport (EC 2.A.53.-.-), no gene assigned.
- NH3 [extracellular space] -> NH3 [cytosol]. Ammonia transport via diffusion, no gene assigned.
- H2O [cytosol] + ATP [cytosol] + Cu2+ [extracellular space] -> ADP [cytosol] + Phosphate [cytosol] + Cu2+ [cytosol] + H+ [cytosol]. Copper transport via ABC system, encoded by FCOL_RS06095 and FCOL_RS03105 and FCOL_RS06715.
- H2O [cytosol] + ATP [cytosol] + Cu2+ [cytosol] -> ADP [cytosol] + Phosphate [cytosol] + Cu2+ [extracellular space] + H+ [cytosol]. Copper-transporting ATPase (EC 3.6.3.-, 3.6.3.4, 3.A.3.-.-), encoded by FCOL_RS06095 and FCOL_RS03105 and FCOL_RS06715.
- H2O [cytosol] + ATP [cytosol] + Mg [extracellular space] -> ADP [cytosol] + Phosphate [cytosol] + H+ [cytosol] + Mg [cytosol]. Mg2+-importing ATPase (EC 3.6.3.2, 7.2.2.m), no gene assigned.
- Mg [cytosol] <-> Mg [extracellular space]. magnesium transport in/out via permease (no H+) (EC 1.A.35.-.-), encoded by FCOL_RS06945.